Cardiolipin Biosynthesis CL(22:5(4Z,7Z,10Z,13Z,16Z)/18:0/14:0/18:2(9Z,12Z)) (SMP0695305)

Organism: Rattus norvegicus
Category: Metabolite Pathway / Metabolic
Propagated by homology from SMP0238876

Description
Cardiolipin (CL) is an important component of the inner mitochondrial membrane where it constitutes about 20% of the total lipid composition. It is essential for the optimal function of numerous enzymes that are involved in mitochondrial energy metabolism (Wikipedia). Cardiolipin biosynthesis occurs mainly in the mitochondria, but there also exists an alternative synthesis route for CDP-diacylglycerol that takes place in the endoplasmic reticulum. This second route may supplement this pathway. All membrane-localized enzymes are coloured dark green in the image. First, dihydroxyacetone phosphate (or glycerone phosphate) from glycolysis is used by the cytosolic enzyme glycerol-3-phosphate dehydrogenase [NAD(+)] to synthesize sn-glycerol 3-phosphate. Second, the mitochondrial outer membrane enzyme glycerol-3-phosphate acyltransferase esterifies an acyl-group to the sn-1 position of sn-glycerol 3-phosphate to form 1-acyl-sn-glycerol 3-phosphate (lysophosphatidic acid or LPA). Third, the enzyme 1-acyl-sn-glycerol-3-phosphate acyltransferase converts LPA into phosphatidic acid (PA or 1,2-diacyl-sn-glycerol 3-phosphate) by esterifying an acyl-group to the sn-2 position of the glycerol backbone. PA is then transferred to the inner mitochondrial membrane to continue cardiolipin synthesis. Fourth, magnesium-dependent phosphatidate cytidylyltransferase catalyzes the conversion of PA into CDP-diacylglycerol. Fifth, CDP-diacylglycerol--glycerol-3-phosphate 3-phosphatidyltransferase synthesizes phosphatidylglycerophosphate (PGP). Sixth, phosphatidylglycerophosphatase and protein-tyrosine phosphatase dephosphorylates PGP to form phosphatidylglycerol (PG). Last, cardiolipin synthase catalyzes the synthesis of cardiolipin by transferring a phosphatidyl group from a second CDP-diacylglycerol to PG. It requires a divalent metal cation cofactor.

References
PMID 15057822, PMID 22673903, PMID 15489334, PMID 15632090